Citric acid cycle in Bradyrhizobium yuanmingense CCBAU 25021
Subsystem of AGORA2 Bradyrhizobium yuanmingense CCBAU 25021, a genome-scale metabolic model of Bradyrhizobium yuanmingense CCBAU 25021, version 2.01. It holds 19 reactions and 21 genes.

reaction | equation | compartment | EC | gene rule | PMID
ACONTa: aconitase (half-reaction A, Citrate hydro-lyase) | Citrate <-> cis-Aconitate + H2O | cytosol | 4.2.1.3 | unknown gene and IC68_RS13535 | -
ACONTb: aconitase (half-reaction B, Isocitrate hydro-lyase) | cis-Aconitate + H2O <-> Isocitrate | cytosol | 4.2.1.3 | unknown gene and IC68_RS13535 | -
ICL: Isocitrate lyase | Isocitrate -> glyoxylate + Succinate | cytosol | 4.1.3.1 | IC68_RS14495 | -
SUCD1: succinate dehydrogenase | FAD + Succinate <-> FADH2 + Fumarate | cytosol | 1.3.5.2 | IC68_RS11860 or IC68_RS11865 or (IC68_RS11870 and (IC68_RS10455 or IC68_RS11875) and unknown gene) | -
FRD2: fumarate reductase | Fumarate + Menaquinol 8 -> Menaquinone 8 + Succinate | cytosol | 1.3.99.1 | IC68_RS11870 or unknown genes and IC68_RS11860 and IC68_RS11865 and unknown gene) or (IC68_RS11870 and (IC68_RS11875 or IC68_RS10455)) | -
SUCDi: succinate dehydrogenase (irreversible) | Ubiquinone-8 + Succinate -> Fumarate + Ubiquinol-8 | cytosol | 1.3.5.2 | IC68_RS11870 or (unknown gene and IC68_RS11865 and IC68_RS11860 and unknown genes or ((IC68_RS11875 or IC68_RS10455) and IC68_RS11870) | -
FRD3: fumarate reductase | 2-Demethylmenaquinol 8 + Fumarate -> 2-Demethylmenaquinone 8 + Succinate | cytosol | 1.3.99.1 | IC68_RS11870 or unknown genes and IC68_RS11860 and IC68_RS11865 and unknown genes or (IC68_RS11870 and (IC68_RS10455 or IC68_RS11875)) | -
SUCOAS: succinyl-CoA synthetase (ADP-forming) | ATP + CoA + Succinate <-> ADP + phosphate + Succinyl-CoA | cytosol | 6.2.1.5 | IC68_RS13600 and IC68_RS13610 | -
OOR2r: 2-oxoglutarate synthase (rev) | CO2 + Reduced ferredoxin + Succinyl-CoA <-> 2-Oxoglutarate + CoA + Oxidized ferredoxin + H+ | cytosol | 1.2.7.3 | IC68_RS23240 or IC68_RS23245 | -
r0163c: 2-oxoglutarate dehydrogenase | 2-Oxoglutarate + H+ + Thiamine diphosphate -> 3-Carboxy-1-hydroxypropyl-ThPP + CO2 | cytosol | 1.2.4.2 | IC68_RS13615 | -
3CARLPDH: 3-Carboxy-1-hydroxypropyl-ThPP:lipoamide | 3-Carboxy-1-hydroxypropyl-ThPP + lipoamide <-> S-Succinyldihydrolipoamide + Thiamine diphosphate | cytosol | 1.2.4.2 | IC68_RS13615 | -
r0556ci: succinyl-CoA:enzyme N6-(dihydrolipoyl)lysine S-succinyltransferase, irreversible | dihydrolipoamide + Succinyl-CoA -> S-Succinyldihydrolipoamide + CoA | cytosol | - | IC68_RS13625 | -
FRD7: fumarate reductase | Fumarate + Ubiquinol-8 -> Ubiquinone-8 + Succinate | cytosol | 1.3.99.1 | - | -
FUM: Fumarase | Fumarate + H2O <-> L-malate | cytosol | 4.2.1.2 | IC68_RS25900 or IC68_RS15235 | -
MDH: Malate Dehydrogenase | L-malate + NAD+ <-> H+ + NADH + Oxaloacetate | cytosol | 1.1.1.299, 1.1.1.37 | IC68_RS13595 | -
OAASr: Oxaloacetate synthase, reversible | Citrate + CoA + H+ <-> Acetyl-CoA + H2O + Oxaloacetate | cytosol | 2.3.3.1, 2.3.3.3, 4.1.3.7 | IC68_RS19530 or IC68_RS16060 | -
PPCK: phosphoenolpyruvate carboxykinase | ATP + Oxaloacetate -> ADP + CO2 + Phosphoenolpyruvate | cytosol | 4.1.1.49 | IC68_RS20340 | -
ME1: malic enzyme (NAD) | L-malate + NAD+ -> CO2 + NADH + Pyruvate | cytosol | 1.1.1.38 | IC68_RS06850 or IC68_RS15430 | -
SUCD4: succinate dehyrdogenase | FADH2 + Ubiquinone-8 <-> FAD + Ubiquinol-8 | cytosol | 1.3.99.1 | (IC68_RS11870 and (IC68_RS11875 or IC68_RS10455)) or IC68_RS11860 or IC68_RS11865 | -

Genes: IC68_RS13615, IC68_RS13535, IC68_RS11870, IC68_RS11860, IC68_RS11865, IC68_RS11875, IC68_RS10455, IC68_RS25900, IC68_RS15235, IC68_RS14495, IC68_RS13595, IC68_RS06850, IC68_RS15430, IC68_RS19530, IC68_RS16060, IC68_RS23240, IC68_RS23245, IC68_RS20340, IC68_RS13600, IC68_RS13610, IC68_RS13625